One subsystem of 618.3 (emmamglass/ProbioticsAndWomensHealth), a genome-scale metabolic model of Serratia odorifera: 33 reactions.
The model file names no subsystems; reactions are grouped by the subsystem or pathway that their identifiers have in BiGG, VMH, KEGG or MetaCyc, so a group may be only a fragment of its pathway.

1. TRANS-RXN0-240.cp
   BIOT [extracellular] <=> BIOT [cytosol]

2. Nonpolar-Amino-Acid-Transporting Atpase, EC 3.6.3.22
   H2O [extracellular] + L-Tryptophan [extracellular] + ATP [cytosol] => ADP [cytosol] + Phosphate [cytosol] + L-Tryptophan [cytosol] + H+ [cytosol]

3. Abc-Type Manganese Permease Complex, EC 3.6.3.35, 3.A.1.15.-, 7.2.2.c
   Mn2+ [extracellular] + H2O [extracellular] + ATP [cytosol] <=> Mn2+ [cytosol] + ADP [cytosol] + Phosphate [cytosol] + H+ [cytosol]

4. Light_rxn_1
   2 NADPH [cytosol] + O2 [cytosol] + 14 H+ [cytosol] => 12 H+ [extracellular] + 2 H2O [extracellular] + 2 NADP [cytosol]

5. Pyridoxine active transporter
   Pyridoxol [extracellular] + H2O [cytosol] + ATP [cytosol] => ADP [cytosol] + Phosphate [cytosol] + H+ [cytosol] + Pyridoxol [cytosol]

6. Thiamine Transporter
   Thiamin [extracellular] + H+ [extracellular] <=> H+ [cytosol] + Thiamin [cytosol]

7. Cotransport of L-phenylalanine and H+
   2 L-Phenylalanine [extracellular] + 2 H+ [extracellular] <=> 2 L-Phenylalanine [cytosol] + 2 H+ [cytosol]

8. calcium efflux  via ABC system, EC 3.6.3.-, 3.6.3.8, 7.2.2.h
   Ca2+ [extracellular] + H2O [extracellular] + ATP [cytosol] <=> Ca2+ [cytosol] + ADP [cytosol] + Phosphate [cytosol] + H+ [cytosol]

9. Chloride/Proton Antiport
   2 Cl- [extracellular] + H+ [extracellular] <=> H+ [cytosol] + 2 Cl- [cytosol]

10. Potassium uptake, EC 1.A.1.-.-
   K+ [extracellular] <=> K+ [cytosol]

11. Light_rxn_2
   3 Phosphate [extracellular] + 3 ADP [cytosol] + 14 H+ [extracellular] <=> 3 H2O [cytosol] + 3 ATP [cytosol] + 11 H+ [cytosol]

12. ATP phosphohydrolase (polar-amino-acid-importing), EC 3.6.3.21
   H2O [extracellular] + ATP [cytosol] + L-Tyrosine [extracellular] => ADP [cytosol] + Phosphate [cytosol] + H+ [cytosol] + L-Tyrosine [cytosol]

13. Trans-Rxnbwi-115637.Ce.Maizeexp.Tyr_Tyr, EC 2.A.3.1.-
   L-Tyrosine [extracellular] + H+ [extracellular] <=> H+ [cytosol] + L-Tyrosine [cytosol]

14. Rxnbwi-115367.Ce
   Co2+ [extracellular] + H2O [extracellular] + ATP [cytosol] <=> ADP [cytosol] + Phosphate [cytosol] + H+ [cytosol] + Co2+ [cytosol]

15. Pantothenate transport via diffusion (extracellular to periplasm)
   PAN [extracellular] <=> PAN [cytosol]

16. Cotransport of L-methionine and H+
   2 L-Methionine [extracellular] + 2 H+ [extracellular] <=> 2 L-Methionine [cytosol] + 2 H+ [cytosol]

17. Riboflavin permease
   Riboflavin [extracellular] <=> Riboflavin [cytosol]

18. Cotransport of L-leucine and H+
   2 H+ [extracellular] + 2 L-Leucine [extracellular] <=> 2 H+ [cytosol] + 2 L-Leucine [cytosol]

19. Mg2+-Importing Atpase, EC 3.6.3.2, 7.2.2.m
   H2O [extracellular] + ATP [cytosol] + Mg [extracellular] => ADP [cytosol] + Phosphate [cytosol] + H+ [cytosol] + Mg [cytosol]

20. Trans-Rxnbwi-115362.Ce.Maizeexp.Asn_Asn
   L-Asparagine [extracellular] <=> L-Asparagine [cytosol]

21. glucose 1-dehydrogenase (NADP) extracellular
   NADP [cytosol] + D-Glucose [extracellular] <=> NADPH [cytosol] + H+ [cytosol] + Gluconolactone [cytosol]

22. Cotransport of L-histidine and H+
   2 H+ [extracellular] + 2 L-Histidine [extracellular] <=> 2 H+ [cytosol] + 2 L-Histidine [cytosol]

23. L-threonine transport via diffusion (extracellular to periplasm)
   L-Threonine [extracellular] <=> L-Threonine [cytosol]

24. -
   L-Glutamate [extracellular] + L-Proline [extracellular] <=> L-Glutamate [cytosol] + L-Proline [cytosol]

25. aspartate-glutamate peroxisomal shuttle
   L-Glutamate [extracellular] + L-Aspartate [extracellular] <=> L-Glutamate [cytosol] + L-Aspartate [cytosol]

26. Cotransport of L-serine and H+
   2 L-Serine [extracellular] + 2 H+ [extracellular] <=> 2 L-Serine [cytosol] + 2 H+ [cytosol]

27. L-lysine transport via diffusion (extracellular to periplasm)
   L-Lysine [extracellular] <=> L-Lysine [cytosol]

28. Cotransport of L-alanine and H+
   2 L-Alanine [extracellular] + 2 H+ [extracellular] <=> 2 L-Alanine [cytosol] + 2 H+ [cytosol]

29. Cotransport of L-cysteine and H+
   2 H+ [extracellular] + 2 L-Cysteine [extracellular] <=> 2 H+ [cytosol] + 2 L-Cysteine [cytosol]

30. L-isoleucine transport via diffusion (extracellular to periplasm)
   L-Isoleucine [extracellular] <=> L-Isoleucine [cytosol]

31. Cotransport of L-glycine and H+
   2 Glycine [extracellular] + 2 H+ [extracellular] <=> 2 Glycine [cytosol] + 2 H+ [cytosol]

32. sodium independent glutamine/arginine exchange
   L-Arginine [extracellular] + L-Glutamine [extracellular] <=> L-Arginine [cytosol] + L-Glutamine [cytosol]

33. L-Valine Transport In Via Sodium Symport
   L-Valine [extracellular] + Na+ [extracellular] <=> L-Valine [cytosol] + Na+ [cytosol]

Subsystem: Transport